AGORA2 Streptococcus agalactiae GB00924: Fatty acid synthesis
Organism: Streptococcus agalactiae GB00924
120 reactions and 9 genes.

1. 10-methyl-undecanoyl-ACPmalonyl-[acyl-carrier-protein] C-acyltransferase (decarboxylating), EC 2.3.1.41
   10-methyl-undecanoyl-ACP + H+ + Malonyl-[acyl-carrier protein] -> 12-methyl-3-oxo-tridecanoyl-ACP + acyl carrier protein + CO2  (cytosol)
   Genes: SAG0361_RS117145 and (SAG0361_RS117120 or SAG0361_RS116435)

2. 12-methyl-3-oxo-tridecanoyl-ACPNADP+ oxidoreductase, EC 1.1.1.100
   12-methyl-3-oxo-tridecanoyl-ACP + H+ + NADPH <-> 12-methyl-3-hydroxy-tridecanoyl-ACP + NADP+  (cytosol)
   Genes: SAG0361_RS117125 or SAG0361_RS116470

3. 12-methyl-tridecanoyl-ACPmalonyl-[acyl-carrier-protein] C-acyltransferase (decarboxylating), EC 2.3.1.41
   12-methyl-tridecanoyl-ACP + H+ + Malonyl-[acyl-carrier protein] -> 14-methyl-3-oxo-pentadecanoyl-ACP + acyl carrier protein + CO2  (cytosol)
   Genes: SAG0361_RS117145 and (SAG0361_RS116435 or SAG0361_RS117120)

4. 14-methyl-3-oxo-pentadecanoyl-ACPNADP+ oxidoreductase, EC 1.1.1.100
   14-methyl-3-oxo-pentadecanoyl-ACP + H+ + NADPH <-> 14-methyl-3-hydroxy-pentadecanoyl-ACP + NADP+  (cytosol)
   Genes: SAG0361_RS116470 or SAG0361_RS117125

5. 2-methylpropionyl-ACPmalonyl-[acyl-carrier-protein] C-acyltransferase (decarboxylating), EC 2.3.1.41
   2-methylpropionyl-ACP,isobutyryl-ACP + H+ + Malonyl-[acyl-carrier protein] -> 4-methyl-3-oxo-pentanoyl-ACP + acyl carrier protein + CO2  (cytosol)
   Genes: (SAG0361_RS117120 or SAG0361_RS116435) and SAG0361_RS117145

6. 4-methyl-3-oxo-pentanoyl-ACPNADP+ oxidoreductase, EC 1.1.1.100
   4-methyl-3-oxo-pentanoyl-ACP + H+ + NADPH <-> 4-methyl-3-hydroxy-pentanoyl-ACP + NADP+  (cytosol)
   Genes: SAG0361_RS116470 or SAG0361_RS117125

7. 3-methylbutanoyl-ACPmalonyl-[acyl-carrier-protein] C-acyltransferase (decarboxylating), EC 2.3.1.41
   3-methylbutanoyl-ACP,isovaleryl-ACP + H+ + Malonyl-[acyl-carrier protein] -> 5-methyl-3-oxo-hexanoyl-ACP + acyl carrier protein + CO2  (cytosol)
   Genes: SAG0361_RS117145 and (SAG0361_RS116435 or SAG0361_RS117120)

8. 5-methyl-3-oxo-hexanoyl-ACPNADP+ oxidoreductase, EC 1.1.1.100
   5-methyl-3-oxo-hexanoyl-ACP + H+ + NADPH <-> 5-methyl-3-hydroxy-hexanoyl-ACP + NADP+  (cytosol)
   Genes: SAG0361_RS116470 or SAG0361_RS117125

9. 5-methyl-3-hydroxy-hexanoyl-ACP hydro-lyase, EC 4.2.1.59
   5-methyl-3-hydroxy-hexanoyl-ACP -> 5-methyl-trans-hex-2-enoyl-ACP + H2O  (cytosol)

10. 5mthex2eACP[c][e]:nad[c]P+ oxidoreductase (A-specific), EC 1.3.1.10
   5-methyl-trans-hex-2-enoyl-ACP + H+ + NADPH -> 5-methyl-hexanoyl-ACP + NADP+  (cytosol)

11. 5-methyl-hexanoyl-ACPmalonyl-[acyl-carrier-protein] C-acyltransferase (decarboxylating), EC 2.3.1.41
   5-methyl-hexanoyl-ACP + H+ + Malonyl-[acyl-carrier protein] -> 7-methyl-3-oxo-octanoyl-ACP + acyl carrier protein + CO2  (cytosol)
   Genes: (SAG0361_RS117120 or SAG0361_RS116435) and SAG0361_RS117145

12. 7-methyl-3-oxo-octanoyl-ACPNADP+ oxidoreductase, EC 1.1.1.100
   7-methyl-3-oxo-octanoyl-ACP + H+ + NADPH <-> 7-methyl-3-hydroxy-octanoyl-ACP + NADP+  (cytosol)
   Genes: SAG0361_RS117125 or SAG0361_RS116470

13. 7-methyl-3-hydroxy-octanoyl-ACP hydro-lyase, EC 4.2.1.59
   7-methyl-3-hydroxy-octanoyl-ACP -> 7-methyl-trans-oct-2-enoyl-ACP + H2O  (cytosol)

14. 7mtoct2eACP[c][e]:nad[c]P+ oxidoreductase (A-specific), EC 1.3.1.10
   7-methyl-trans-oct-2-enoyl-ACP + H+ + NADPH -> 7-methyl-octanoyl-ACP + NADP+  (cytosol)

15. 7-methyl-octanoyl-ACPmalonyl-[acyl-carrier-protein] C-acyltransferase (decarboxylating), EC 2.3.1.41
   7-methyl-octanoyl-ACP + H+ + Malonyl-[acyl-carrier protein] -> 9-methyl-3-oxo-decanoyl-ACP + acyl carrier protein + CO2  (cytosol)
   Genes: SAG0361_RS117145 and (SAG0361_RS117120 or SAG0361_RS116435)

16. 9-methyl-3-oxo-decanoyl-ACPNADP+ oxidoreductase, EC 1.1.1.100
   9-methyl-3-oxo-decanoyl-ACP + H+ + NADPH <-> 9-methyl-3-hydroxy-decanoyl-ACP + NADP+  (cytosol)
   Genes: SAG0361_RS116470 or SAG0361_RS117125

17. 9-methyl-3-hydroxy-decanoyl-ACP hydro-lyase, EC 4.2.1.59
   9-methyl-3-hydroxy-decanoyl-ACP -> 9-methyl-trans-dec-2-enoyl-ACP + H2O  (cytosol)

18. 9-methyl-trans-dec-2-enoyl-ACPNAD+ oxidoreductase (A-specific), EC 1.3.1.9
   9-methyl-trans-dec-2-enoyl-ACP + H+ + NADH -> 9-methyl-decanoyl-ACP + NAD+  (cytosol)

19. 9-methyl-decanoyl-ACPmalonyl-[acyl-carrier-protein] C-acyltransferase (decarboxylating), EC 2.3.1.41
   9-methyl-decanoyl-ACP + H+ + Malonyl-[acyl-carrier protein] -> 11-methyl-3-oxo-dodecanoyl-ACP + acyl carrier protein + CO2  (cytosol)
   Genes: (SAG0361_RS116435 or SAG0361_RS117120) and SAG0361_RS117145

20. 11-methyl-3-oxo-dodecanoyl-ACPNADP+ oxidoreductase, EC 1.1.1.100
   11-methyl-3-oxo-dodecanoyl-ACP + H+ + NADPH <-> 11-methyl-3-hydroxy-dodecanoyl-ACP + NADP+  (cytosol)
   Genes: SAG0361_RS116470 or SAG0361_RS117125

21. 11-methyl-3-hydroxy-dodecanoyl-ACP hydro-lyase, EC 4.2.1.59
   11-methyl-3-hydroxy-dodecanoyl-ACP -> 11-methyl-trans-dodec-2-enoyl-ACP + H2O  (cytosol)

22. 11-methyl-trans-dodec-2-enoyl-ACPNAD+ oxidoreductase (A-specific), EC 1.3.1.9
   11-methyl-trans-dodec-2-enoyl-ACP + H+ + NADH -> 11-methyl-dodecanoyl-ACP + NAD+  (cytosol)

23. 11-methyl-dodecanoyl-ACPmalonyl-[acyl-carrier-protein] C-acyltransferase (decarboxylating), EC 2.3.1.41
   11-methyl-dodecanoyl-ACP + H+ + Malonyl-[acyl-carrier protein] -> 13-methyl-3-oxo-tetra-decanoyl-ACP + acyl carrier protein + CO2  (cytosol)
   Genes: SAG0361_RS117145 and (SAG0361_RS117120 or SAG0361_RS116435)

24. 13-methyl-3-oxo-tetra-decanoyl-ACPNADP+ oxidoreductase, EC 1.1.1.100
   13-methyl-3-oxo-tetra-decanoyl-ACP + H+ + NADPH <-> 13-methyl-3-hydroxy-tetra-decanoyl-ACP + NADP+  (cytosol)
   Genes: SAG0361_RS116470 or SAG0361_RS117125

25. 13-methyl-3-hydroxy-tetra-decanoyl-ACP hydro-lyase, EC 4.2.1.59
   13-methyl-3-hydroxy-tetra-decanoyl-ACP -> 13-methyl-trans-tetra-dec-2-enoyl-ACP + H2O  (cytosol)

26. 13-methyl-trans-tetra-dec-2-enoyl-ACPNAD+ oxidoreductase (A-specific), EC 1.3.1.9
   13-methyl-trans-tetra-dec-2-enoyl-ACP + H+ + NADH -> 13-methyl-tetra-decanoyl-ACP + NAD+  (cytosol)

27. 13-methyl-tetra-decanoyl-ACPmalonyl-[acyl-carrier-protein] C-acyltransferase (decarboxylating), EC 2.3.1.41
   13-methyl-tetra-decanoyl-ACP + H+ + Malonyl-[acyl-carrier protein] -> 15-methyl-3-oxo-hexa-decanoyl-ACP + acyl carrier protein + CO2  (cytosol)
   Genes: SAG0361_RS117145 and (SAG0361_RS117120 or SAG0361_RS116435)

28. 15-methyl-3-oxo-hexa-decanoyl-ACPNADP+ oxidoreductase, EC 1.1.1.100
   15-methyl-3-oxo-hexa-decanoyl-ACP + H+ + NADPH <-> 15-methyl-3-hydroxy-hexa-decanoyl-ACP + NADP+  (cytosol)
   Genes: SAG0361_RS117125 or SAG0361_RS116470

29. 15-methyl-3-hydroxy-hexa-decanoyl-ACP hydro-lyase, EC 4.2.1.59
   15-methyl-3-hydroxy-hexa-decanoyl-ACP -> 15-methyl-trans-hexa-dec-2-enoyl-ACP + H2O  (cytosol)

30. 15mtpalm2eACP[c][e]:nad[c]P+ oxidoreductase (A-specific), EC 1.3.1.10
   15-methyl-trans-hexa-dec-2-enoyl-ACP + H+ + NADPH -> 15-methyl-hexa-decanoyl-ACP + NADP+  (cytosol)

31. 4-methyl-3-oxo-hexanoyl-ACPmalonyl-[acyl-carrier-protein] C-acyltransferase (decarboxylating), EC 2.3.1.41
   2-methylbutanoyl-ACP,2-methylbutyryl-ACP + H+ + Malonyl-[acyl-carrier protein] -> 4-methyl-3-oxo-hexanoyl-ACP + acyl carrier protein + CO2  (cytosol)
   Genes: (SAG0361_RS117120 or SAG0361_RS116435) and SAG0361_RS117145

32. 4-methyl-3-oxo-hexanoyl-ACPNADP+ oxidoreductase, EC 1.1.1.100
   4-methyl-3-oxo-hexanoyl-ACP + H+ + NADPH <-> 4-methyl-3-hydroxy-hexanoyl-ACP + NADP+  (cytosol)
   Genes: SAG0361_RS117125 or SAG0361_RS116470

33. 4-methyl-3-hydroxy-hexanoyl-ACP hydro-lyase, EC 4.2.1.59
   4-methyl-3-hydroxy-hexanoyl-ACP -> 4-methyl-trans-hex-2-enoyl-ACP + H2O  (cytosol)

34. 4mthex2eACP[c][e]:nad[c]P+ oxidoreductase (A-specific), EC 1.3.1.10
   4-methyl-trans-hex-2-enoyl-ACP + H+ + NADPH -> 4-methyl-hexanoyl-ACP + NADP+  (cytosol)

35. 4-methyl-hexanoyl-ACPmalonyl-[acyl-carrier-protein] C-acyltransferase (decarboxylating), EC 2.3.1.41
   4-methyl-hexanoyl-ACP + H+ + Malonyl-[acyl-carrier protein] -> 6-methyl-3-oxo-octanoyl-ACP + acyl carrier protein + CO2  (cytosol)
   Genes: SAG0361_RS117145 and (SAG0361_RS116435 or SAG0361_RS117120)

36. 6-methyl-3-oxo-octanoyl-ACPNADP+ oxidoreductase, EC 1.1.1.100
   6-methyl-3-oxo-octanoyl-ACP + H+ + NADPH <-> 6-methyl-3-hydroxy-octanoyl-ACP + NADP+  (cytosol)
   Genes: SAG0361_RS116470 or SAG0361_RS117125

37. 6-methyl-3-hydroxy-octanoyl-ACP hydro-lyase, EC 4.2.1.59
   6-methyl-3-hydroxy-octanoyl-ACP -> 6-methyl-trans-oct-2-enoyl-ACP + H2O  (cytosol)

38. 6-methyl-trans-oct-2-enoyl-ACPNAD+ oxidoreductase (A-specific), EC 1.3.1.9
   6-methyl-trans-oct-2-enoyl-ACP + H+ + NADH -> 6-methyl-octanoyl-ACP + NAD+  (cytosol)

39. 6-methyl-octanoyl-ACPmalonyl-[acyl-carrier-protein] C-acyltransferase (decarboxylating), EC 2.3.1.41
   6-methyl-octanoyl-ACP + H+ + Malonyl-[acyl-carrier protein] -> 8-methyl-3-oxo-decanoyl-ACP + acyl carrier protein + CO2  (cytosol)
   Genes: (SAG0361_RS116435 or SAG0361_RS117120) and SAG0361_RS117145

40. 8-methyl-3-oxo-decanoyl-ACPNADP+ oxidoreductase, EC 1.1.1.100
   8-methyl-3-oxo-decanoyl-ACP + H+ + NADPH <-> 8-methyl-3-hydroxy-decanoyl-ACP + NADP+  (cytosol)
   Genes: SAG0361_RS116470 or SAG0361_RS117125

41. 8-methyl-3-hydroxy-decanoyl-ACP hydro-lyase, EC 4.2.1.59
   8-methyl-3-hydroxy-decanoyl-ACP -> 8-methyl-trans-dec-2-enoyl-ACP + H2O  (cytosol)

42. 8-methyl-trans-dec-2-enoyl-ACPNAD+ oxidoreductase (A-specific), EC 1.3.1.9
   8-methyl-trans-dec-2-enoyl-ACP + H+ + NADH -> 8-methyl-decanoyl-ACP + NAD+  (cytosol)

43. 8-methyl-decanoyl-ACPmalonyl-[acyl-carrier-protein] C-acyltransferase (decarboxylating), EC 2.3.1.41
   8-methyl-decanoyl-ACP + H+ + Malonyl-[acyl-carrier protein] -> 10-methyl-3-oxo-dodecanoyl-ACP + acyl carrier protein + CO2  (cytosol)
   Genes: (SAG0361_RS117120 or SAG0361_RS116435) and SAG0361_RS117145

44. 10-methyl-3-oxo-dodecanoyl-ACPNADP+ oxidoreductase, EC 1.1.1.100
   10-methyl-3-oxo-dodecanoyl-ACP + H+ + NADPH <-> 10-methyl-3-hydroxy-dodecanoyl-ACP + NADP+  (cytosol)
   Genes: SAG0361_RS116470 or SAG0361_RS117125

45. 10-methyl-3-hydroxy-dodecanoyl-ACP hydro-lyase, EC 4.2.1.59
   10-methyl-3-hydroxy-dodecanoyl-ACP -> 10-methyl-trans-dodec-2-enoyl-ACP + H2O  (cytosol)

46. 10mtddec2eACP[c][e]:nad[c]P+ oxidoreductase (A-specific), EC 1.3.1.10
   10-methyl-trans-dodec-2-enoyl-ACP + H+ + NADPH -> 10-methyl-dodecanoyl-ACP + NADP+  (cytosol)

47. 10-methyl-dodecanoyl-ACPmalonyl-[acyl-carrier-protein] C-acyltransferase (decarboxylating), EC 2.3.1.41
   10-methyl-dodecanoyl-ACP + H+ + Malonyl-[acyl-carrier protein] -> 12-methyl-3-oxo-tetra-decanoyl-ACP + acyl carrier protein + CO2  (cytosol)
   Genes: SAG0361_RS117145 and (SAG0361_RS117120 or SAG0361_RS116435)

48. 12-methyl-3-oxo-tetra-decanoyl-ACPNADP+ oxidoreductase, EC 1.1.1.100
   12-methyl-3-oxo-tetra-decanoyl-ACP + H+ + NADPH <-> 12-methyl-3-hydroxy-tetra-decanoyl-ACP + NADP+  (cytosol)
   Genes: SAG0361_RS116470 or SAG0361_RS117125

49. 12-methyl-3-hydroxy-tetra-decanoyl-ACP hydro-lyase, EC 4.2.1.59
   12-methyl-3-hydroxy-tetra-decanoyl-ACP -> 12-methyl-trans-tetra-dec-2-enoyl-ACP + H2O  (cytosol)

50. 12-methyl-trans-tetra-dec-2-enoyl-ACPNAD+ oxidoreductase (A-specific), EC 1.3.1.9
   12-methyl-trans-tetra-dec-2-enoyl-ACP + H+ + NADH -> 12-methyl-tetra-decanoyl-ACP + NAD+  (cytosol)

51. 12-methyl-tetra-decanoyl-ACPmalonyl-[acyl-carrier-protein] C-acyltransferase (decarboxylating), EC 2.3.1.41
   12-methyl-tetra-decanoyl-ACP + H+ + Malonyl-[acyl-carrier protein] -> 14-methyl-3-oxo-hexa-decanoyl-ACP + acyl carrier protein + CO2  (cytosol)
   Genes: (SAG0361_RS117120 or SAG0361_RS116435) and SAG0361_RS117145

52. 14-methyl-3-oxo-hexa-decanoyl-ACPNADP+ oxidoreductase, EC 1.1.1.100
   14-methyl-3-oxo-hexa-decanoyl-ACP + H+ + NADPH <-> 14-methyl-3-hydroxy-hexa-decanoyl-ACP + NADP+  (cytosol)
   Genes: SAG0361_RS116470 or SAG0361_RS117125

53. 14-methyl-3-hydroxy-hexa-decanoyl-ACP hydro-lyase, EC 4.2.1.59
   14-methyl-3-hydroxy-hexa-decanoyl-ACP -> 14-methyl-trans-hexa-dec-2-enoyl-ACP + H2O  (cytosol)

54. 14mtpalm2eACP[c][e]:nad[c]P+ oxidoreductase (A-specific), EC 1.3.1.10
   14-methyl-trans-hexa-dec-2-enoyl-ACP + H+ + NADPH -> 14-methyl-hexa-decanoyl-ACP + NADP+  (cytosol)

55. 4-methyl-pentanoyl-ACPmalonyl-[acyl-carrier-protein] C-acyltransferase (decarboxylating), EC 2.3.1.41
   4-methyl-pentanoyl-ACP + H+ + Malonyl-[acyl-carrier protein] -> 6-methyl-3-oxo-heptanoyl-ACP + acyl carrier protein + CO2  (cytosol)
   Genes: (SAG0361_RS117120 or SAG0361_RS116435) and SAG0361_RS117145

56. 6-methyl-3-oxo-heptanoyl-ACPNADP+ oxidoreductase, EC 1.1.1.100
   6-methyl-3-oxo-heptanoyl-ACP + H+ + NADPH <-> 6-methyl-3-hydroxy-heptanoyl-ACP + NADP+  (cytosol)
   Genes: SAG0361_RS117125 or SAG0361_RS116470

57. 6-methyl-heptanoyl-ACPmalonyl-[acyl-carrier-protein] C-acyltransferase (decarboxylating), EC 2.3.1.41
   6-methyl-heptanoyl-ACP + H+ + Malonyl-[acyl-carrier protein] -> 8-methyl-3-oxo-nonanoyl-ACP + acyl carrier protein + CO2  (cytosol)
   Genes: SAG0361_RS117145 and (SAG0361_RS117120 or SAG0361_RS116435)

58. 8-methyl-3-oxo-nonanoyl-ACPNADP+ oxidoreductase, EC 1.1.1.100
   8-methyl-3-oxo-nonanoyl-ACP + H+ + NADPH <-> 8-methyl-3-hydroxy-nonanoyl-ACP + NADP+  (cytosol)
   Genes: SAG0361_RS117125 or SAG0361_RS116470

59. 8-methyl-nonanoyl-ACPmalonyl-[acyl-carrier-protein] C-acyltransferase (decarboxylating), EC 2.3.1.41
   8-methyl-nonanoyl-ACP + H+ + Malonyl-[acyl-carrier protein] -> 10-methyl-3-oxo-undecanoyl-ACP + acyl carrier protein + CO2  (cytosol)
   Genes: SAG0361_RS117145 and (SAG0361_RS116435 or SAG0361_RS117120)

60. 10-methyl-3-oxo-undecanoyl-ACPNADP+ oxidoreductase, EC 1.1.1.100
   10-methyl-3-oxo-undecanoyl-ACP + H+ + NADPH <-> 10-methyl-3-hydroxy-undecanoyl-ACP + NADP+  (cytosol)
   Genes: SAG0361_RS117125 or SAG0361_RS116470

61. 3-hydroxyacyl-CoA dehydratase (3-hydroxyisobutyryl-CoA), EC 4.2.1.17
   2-Methylprop-2-enoyl-CoA + H2O -> (S)-3-Hydroxyisobutyryl-CoA  (cytosol)
   Genes: WP_000667365.1

62. 2-Methylprop-2-enoyl-CoA (2-Methylbut-2-enoyl-CoA), EC 4.2.1.17
   2-methylcrotonoyl-CoA(4-) + H2O <-> (2S,3S)-3-hydroxy-2-methylbutanoyl-CoA(4-)  (cytosol)
   Genes: WP_000667365.1

63. 3-hydroxyacyl-CoA dehydrogenase (2-Methylacetoacetyl-CoA), EC 1.1.1.35
   (2S,3S)-3-hydroxy-2-methylbutanoyl-CoA(4-) + NAD+ <-> 2-methylacetoacetyl-CoA(4-) + H+ + NADH  (cytosol)
   Genes: (unknown gene and SAG0361_RS112815) or SAG0361_RS112815

64. Fatty-Acid- Coenzyme A Ligase (Tetradecanoate), EC 6.2.1.3
   ATP + CoA + tetradecanoate (n-C14:0) -> AMP + Diphosphate + Tetradecanoyl-CoA (n-C14:0CoA)  (cytosol)
   Genes: SAG0361_RS120085 or WP_000894040.1

65. C160 Fatty Acid Activation, EC 6.2.1.3
   ATP + CoA + Hexadecanoate (n-C16:0) -> AMP + Palmitoyl-CoA (n-C16:0CoA) + Diphosphate  (cytosol)
   Genes: WP_000894040.1 or SAG0361_RS120085

66. Fatty-Acid- Coenzyme A Ligase (Hexadecenoate)
   ATP + CoA + Hexadecenoate (n-C16:1) <-> AMP + Hexadecenoyl-CoA (n-C16:1CoA) + Diphosphate  (cytosol)
   Genes: WP_000894040.1 or SAG0361_RS120085

67. C180 Fatty Acid Activation, EC 6.2.1.3
   ATP + CoA + octadecanoate (n-C18:0) -> AMP + Diphosphate + Stearoyl-CoA (n-C18:0CoA)  (cytosol)
   Genes: SAG0361_RS120085 or WP_000894040.1

68. C181 Fatty Acid Activation, EC 6.2.1.3
   ATP + CoA + octadecenoate (n-C18:1) -> AMP + Octadecenoyl-CoA (n-C18:1CoA) + Diphosphate  (cytosol)
   Genes: SAG0361_RS120085 or WP_000894040.1

69. fatty-acid--CoA ligase (ANTEISO15), EC 6.2.1.3
   ATP + CoA + Fatty acid (Anteiso-C15:0) <-> fa4coa,Anteiso-C15:0 CoA Anteisopentadecanoyl-CoA + AMP + Diphosphate  (cytosol)
   Genes: SAG0361_RS120085 or WP_000894040.1

70. fatty-acid--CoA ligase (ANTEISO17), EC 6.2.1.3
   ATP + CoA + Fatty acid (Anteiso-C17:0) <-> fa12coa,Anteiso-C17:0 CoA Anteisoheptadecanoyl-CoA + AMP + Diphosphate  (cytosol)
   Genes: WP_000894040.1 or SAG0361_RS120085

71. fatty-acid--CoA ligase (ISO14), EC 6.2.1.3
   ATP + CoA + Fatty acid (Iso-C14:0) <-> AMP + fa1coa,Iso-C14:0 CoA Isotetradecanoyl-CoA + Diphosphate  (cytosol)
   Genes: SAG0361_RS120085 or WP_000894040.1

72. fatty-acid--CoA ligase (ISO15), EC 6.2.1.3
   ATP + CoA + Fatty acid (Iso-C15:0) <-> AMP + fa3coa,Iso-C15:0 CoA Isopentadecanoyl-CoA + Diphosphate  (cytosol)
   Genes: SAG0361_RS120085 or WP_000894040.1

73. fatty-acid--CoA ligase (ISO16), EC 6.2.1.3
   ATP + CoA + Fatty acid (iso-C16:0) <-> AMP + fa6coa,Iso-C16:0 CoA Isohexadecanoyl-CoA + Diphosphate  (cytosol)
   Genes: WP_000894040.1 or SAG0361_RS120085

74. fatty-acid--CoA ligase (ISO17), EC 6.2.1.3
   ATP + CoA + Fatty acid (Iso-C17:0) <-> AMP + fa11coa, Iso-C17:0 CoA Isoheptadecanoyl-CoA + Diphosphate  (cytosol)
   Genes: SAG0361_RS120085 or WP_000894040.1

75. 3-hydroxyacyl-CoA dehydrogenase (acetoacetyl-CoA), EC 1.1.1.35
   Acetoacetyl-CoA + H+ + NADH <-> (S)-3-hydroxybutanoyl-CoA(4-) + NAD+  (cytosol)
   Genes: (SAG0361_RS112815 and unknown gene) or SAG0361_RS112815

76. 3-hydroxyacyl-CoA dehydratase (3-hydroxybutanoyl-CoA), EC 4.2.1.17
   (S)-3-hydroxybutanoyl-CoA(4-) <-> crotonoyl-CoA(4-) + H2O  (cytosol)
   Genes: WP_000667365.1

77. 3-hydroxyacyl-CoA dehydrogenase (3-oxohexanoyl-CoA), EC 1.1.1.35
   3-Oxohexanoyl-CoA + H+ + NADH <-> (S)-3-Hydroxyhexanoyl-CoA + NAD+  (cytosol)
   Genes: (SAG0361_RS112815 and unknown gene) or SAG0361_RS112815

78. 3-hydroxyacyl-CoA dehydrogenase (3-oxooctanoyl-CoA), EC 1.1.1.35
   3-Oxooctanoyl-CoA + H+ + NADH <-> (S)-3-Hydroxyoctanoyl-CoA + NAD+  (cytosol)
   Genes: (unknown gene and SAG0361_RS112815) or SAG0361_RS112815

79. 3-hydroxyacyl-CoA dehydratase (3-hydroxyoctanoyl-CoA), EC 4.2.1.17
   (S)-3-Hydroxyoctanoyl-CoA <-> H2O + trans-Oct-2-enoyl-CoA  (cytosol)
   Genes: WP_000667365.1

80. 3-hydroxyacyl-CoA dehydrogenase (3-oxodecanoyl-CoA), EC 1.1.1.35
   3-Oxodecanoyl-CoA + H+ + NADH <-> (S)-3-Hydroxydecanoyl-CoA + NAD+  (cytosol)
   Genes: (unknown gene and SAG0361_RS112815) or SAG0361_RS112815

81. 3-hydroxyacyl-CoA dehydratase (3-hydroxydecanoyl-CoA), EC 4.2.1.17
   (S)-3-Hydroxydecanoyl-CoA <-> trans-Dec-2-enoyl-CoA + H2O  (cytosol)
   Genes: WP_000667365.1

82. 3-hydroxyacyl-CoA dehydrogenase (3-oxododecanoyl-CoA), EC 1.1.1.35
   3-Oxododecanoyl-CoA + H+ + NADH <-> (S)-3-Hydroxydodecanoyl-CoA + NAD+  (cytosol)
   Genes: (unknown gene and SAG0361_RS112815) or SAG0361_RS112815

83. 3-hydroxyacyl-CoA dehydratase (3-hydroxydodecanoyl-CoA), EC 4.2.1.17
   (S)-3-Hydroxydodecanoyl-CoA <-> trans-Dodec-2-enoyl-CoA + H2O  (cytosol)
   Genes: WP_000667365.1

84. 3-hydroxyacyl-CoA dehydrogenase (3-oxotetradecanoyl-CoA), EC 1.1.1.35
   3-Oxotetradecanoyl-CoA + H+ + NADH <-> (S)-3-Hydroxytetradecanoyl-CoA + NAD+  (cytosol)
   Genes: (SAG0361_RS112815 and unknown gene) or SAG0361_RS112815

85. 3-hydroxyacyl-CoA dehydratase (3-hydroxytetradecanoyl-CoA), EC 4.2.1.17
   (S)-3-Hydroxytetradecanoyl-CoA <-> H2O + trans-Tetradec-2-enoyl-CoA  (cytosol)
   Genes: WP_000667365.1

86. 3-hydroxyacyl-CoA dehydrogenase (3-oxohexadecanoyl-CoA), EC 1.1.1.35
   3-oxopalmitoyl-CoA(4-) + H+ + NADH <-> (S)-3-Hydroxyhexadecanoyl-CoA + NAD+  (cytosol)
   Genes: (SAG0361_RS112815 and unknown gene) or SAG0361_RS112815

87. 3-hydroxyacyl-CoA dehydratase (3-hydroxyhexadecanoyl-CoA), EC 4.2.1.17
   (S)-3-Hydroxyhexadecanoyl-CoA <-> H2O + trans-Hexadec-2-enoyl-CoA  (cytosol)
   Genes: WP_000667365.1

88. 3-hydroxyadipyl-CoA dehydrogenase (NADH), EC 1.1.1.35
   (3S)-3-Hydroxyadipyl-CoA + NAD+ -> H+ + NADH + 3-Oxoadipyl-CoA  (cytosol)
   Genes: (unknown gene and SAG0361_RS112815) or SAG0361_RS112815

89. beta-ketoacyl-ACP synthase, EC 2.3.1.41
   Acetyl-ACP + H+ + Malonyl-[acyl-carrier protein] -> acyl carrier protein + Acetoacetyl-ACP + CO2  (cytosol)
   Genes: SAG0361_RS117145 and (SAG0361_RS117120 or SAG0361_RS116435)

90. 3-oxoacyl-[acyl-carrier-protein] reductase (n-C4:0), EC 1.1.1.100
   Acetoacetyl-ACP + H+ + NADPH <-> (3R)-3-Hydroxyacyl-[acyl-carrier protein] + NADP+  (cytosol)
   Genes: SAG0361_RS116470 or SAG0361_RS117125

91. 3-hydroxyacyl-[acyl-carrier-protein] dehydratase (n-C4:0), EC 4.2.1.59
   (3R)-3-Hydroxyacyl-[acyl-carrier protein] -> But-2-enoyl-[acyl-carrier protein] + H2O  (cytosol)

92. enoyl-[acyl-carrier-protein] reductase (NADH) (n-C4:0), EC 1.3.1.9
   But-2-enoyl-[acyl-carrier protein] + H+ + NADH -> Butyryl-ACP (n-C4:0ACP) + NAD+  (cytosol)

93. 3-oxoacyl-[acyl-carrier-protein] synthase (n-C6:0), EC 2.3.1.41
   Butyryl-ACP (n-C4:0ACP) + H+ + Malonyl-[acyl-carrier protein] -> 3-Oxohexanoyl-[acyl-carrier protein] + acyl carrier protein + CO2  (cytosol)
   Genes: (SAG0361_RS117120 or SAG0361_RS116435) and SAG0361_RS117145

94. 3-oxoacyl-[acyl-carrier-protein] reductase (n-C6:0), EC 1.1.1.100
   3-Oxohexanoyl-[acyl-carrier protein] + H+ + NADPH <-> (R)-3-Hydroxyhexanoyl-[acyl-carrier protein] + NADP+  (cytosol)
   Genes: SAG0361_RS117125 or SAG0361_RS116470

95. 3-hydroxyacyl-[acyl-carrier-protein] dehydratase (n-C6:0), EC 4.2.1.59
   (R)-3-Hydroxyhexanoyl-[acyl-carrier protein] -> H2O + trans-Hex-2-enoyl-[acyl-carrier protein]  (cytosol)

96. enoyl-[acyl-carrier-protein] reductase (NADH) (n-C6:0), EC 1.3.1.9
   H+ + NADH + trans-Hex-2-enoyl-[acyl-carrier protein] -> Hexanoyl-ACP (n-C6:0ACP) + NAD+  (cytosol)

97. 3-oxoacyl-[acyl-carrier-protein] synthase (n-C8:0), EC 2.3.1.41
   H+ + Hexanoyl-ACP (n-C6:0ACP) + Malonyl-[acyl-carrier protein] -> 3-Oxooctanoyl-[acyl-carrier protein] + acyl carrier protein + CO2  (cytosol)
   Genes: (SAG0361_RS116435 or SAG0361_RS117120) and SAG0361_RS117145

98. 3-oxoacyl-[acyl-carrier-protein] reductase (n-C8:0), EC 1.1.1.100
   3-Oxooctanoyl-[acyl-carrier protein] + H+ + NADPH <-> (R)-3-Hydroxyoctanoyl-[acyl-carrier protein] + NADP+  (cytosol)
   Genes: SAG0361_RS117125 or SAG0361_RS116470

99. 3-hydroxyacyl-[acyl-carrier-protein] dehydratase (n-C8:0), EC 4.2.1.59
   (R)-3-Hydroxyoctanoyl-[acyl-carrier protein] -> H2O + trans-Oct-2-enoyl-[acyl-carrier protein]  (cytosol)

100. enoyl-[acyl-carrier-protein] reductase (NADH) (n-C8:0), EC 1.3.1.9
   H+ + NADH + trans-Oct-2-enoyl-[acyl-carrier protein] -> NAD+ + Octanoyl-ACP (n-C8:0ACP)  (cytosol)

101. 3-oxoacyl-[acyl-carrier-protein] synthase (n-C10:0), EC 2.3.1.41
   H+ + Malonyl-[acyl-carrier protein] + Octanoyl-ACP (n-C8:0ACP) -> 3-Oxodecanoyl-[acyl-carrier protein] + acyl carrier protein + CO2  (cytosol)
   Genes: SAG0361_RS117145 and (SAG0361_RS116435 or SAG0361_RS117120)

102. 3-oxoacyl-[acyl-carrier-protein] reductase (n-C10:0), EC 1.1.1.100
   3-Oxodecanoyl-[acyl-carrier protein] + H+ + NADPH <-> (R)-3-Hydroxydecanoyl-[acyl-carrier protein] + NADP+  (cytosol)
   Genes: SAG0361_RS116470 or SAG0361_RS117125

103. 3-hydroxyacyl-[acyl-carrier-protein] dehydratase (n-C10:0), EC 4.2.1.59
   (R)-3-Hydroxydecanoyl-[acyl-carrier protein] -> H2O + trans-Dec-2-enoyl-[acyl-carrier protein]  (cytosol)

104. enoyl-[acyl-carrier-protein] reductase (NADH) (n-C10:0), EC 1.3.1.9
   H+ + NADH + trans-Dec-2-enoyl-[acyl-carrier protein] -> Decanoyl-ACP (n-C10:0ACP) + NAD+  (cytosol)

105. 3-oxoacyl-[acyl-carrier-protein] synthase (n-C12:0), EC 2.3.1.41
   Decanoyl-ACP (n-C10:0ACP) + H+ + Malonyl-[acyl-carrier protein] -> 3-Oxododecanoyl-[acyl-carrier protein] + acyl carrier protein + CO2  (cytosol)
   Genes: (SAG0361_RS117120 or SAG0361_RS116435) and SAG0361_RS117145

106. 3-oxoacyl-[acyl-carrier-protein] reductase (n-C12:0), EC 1.1.1.100
   3-Oxododecanoyl-[acyl-carrier protein] + H+ + NADPH <-> (R)-3-Hydroxydodecanoyl-[acyl-carrier protein] + NADP+  (cytosol)
   Genes: SAG0361_RS117125 or SAG0361_RS116470

107. 3-hydroxyacyl-[acyl-carrier-protein] dehydratase (n-C12:0), EC 4.2.1.59
   (R)-3-Hydroxydodecanoyl-[acyl-carrier protein] -> H2O + trans-Dodec-2-enoyl-[acyl-carrier protein]  (cytosol)

108. enoyl-[acyl-carrier-protein] reductase (NADH) (n-C12:0), EC 1.3.1.9
   H+ + NADH + trans-Dodec-2-enoyl-[acyl-carrier protein] -> Dodecanoyl-ACP (n-C12:0ACP) + NAD+  (cytosol)

109. 3-oxoacyl-[acyl-carrier-protein] synthase (n-C14:0), EC 2.3.1.41
   Dodecanoyl-ACP (n-C12:0ACP) + H+ + Malonyl-[acyl-carrier protein] -> 3-Oxotetradecanoyl-[acyl-carrier protein] + acyl carrier protein + CO2  (cytosol)
   Genes: (SAG0361_RS117120 or SAG0361_RS116435) and SAG0361_RS117145

110. 3-oxoacyl-[acyl-carrier-protein] reductase (n-C14:0), EC 1.1.1.100
   3-Oxotetradecanoyl-[acyl-carrier protein] + H+ + NADPH <-> (R)-3-Hydroxytetradecanoyl-[acyl-carrier protein] + NADP+  (cytosol)
   Genes: SAG0361_RS116470 or SAG0361_RS117125

111. 3-hydroxyacyl-[acyl-carrier-protein] dehydratase (n-C14:0), EC 4.2.1.59
   (R)-3-Hydroxytetradecanoyl-[acyl-carrier protein] -> H2O + trans-Tetradec-2-enoyl-[acyl-carrier protein]  (cytosol)

112. enoyl-[acyl-carrier-protein] reductase (NADH) (n-C14:0), EC 1.3.1.9
   H+ + NADH + trans-Tetradec-2-enoyl-[acyl-carrier protein] -> Myristoyl-ACP (n-C14:0ACP) + NAD+  (cytosol)

113. 3-oxoacyl-[acyl-carrier-protein] synthase (n-C16:0), EC 2.3.1.41
   H+ + Malonyl-[acyl-carrier protein] + Myristoyl-ACP (n-C14:0ACP) -> 3-Oxohexadecanoyl-[acyl-carrier protein] + acyl carrier protein + CO2  (cytosol)
   Genes: (SAG0361_RS116435 or SAG0361_RS117120) and SAG0361_RS117145

114. 3-oxoacyl-[acyl-carrier-protein] reductase (n-C16:0), EC 1.1.1.100
   3-Oxohexadecanoyl-[acyl-carrier protein] + H+ + NADPH <-> R-3-hydroxypalmitoyl-[acyl-carrier protein] + NADP+  (cytosol)
   Genes: SAG0361_RS116470 or SAG0361_RS117125

115. 3-hydroxyacyl-[acyl-carrier-protein] dehydratase (n-C16:0), EC 4.2.1.59
   R-3-hydroxypalmitoyl-[acyl-carrier protein] -> H2O + trans-Hexadec-2-enoyl-[acyl-carrier protein]  (cytosol)

116. enoyl-[acyl-carrier-protein] reductase (NADH) (n-C16:0), EC 1.3.1.9
   H+ + NADH + trans-Hexadec-2-enoyl-[acyl-carrier protein] -> NAD+ + Palmitoyl-ACP (n-C16:0ACP)  (cytosol)

117. 3-oxoacyl-[acyl-carrier-protein] synthase (n-C18:0), EC 2.3.1.41
   H+ + Malonyl-[acyl-carrier protein] + Palmitoyl-ACP (n-C16:0ACP) -> 3-Oxooctadecanoyl-[acyl-carrier protein] + acyl carrier protein + CO2  (cytosol)
   Genes: (SAG0361_RS117120 or SAG0361_RS116435) and SAG0361_RS117145

118. 3-oxoacyl-[acyl-carrier-protein] reductase (n-C18:0), EC 1.1.1.100
   3-Oxooctadecanoyl-[acyl-carrier protein] + H+ + NADPH <-> (R)-3-Hydroxyoctadecanoyl-[acyl-carrier protein] + NADP+  (cytosol)
   Genes: SAG0361_RS117125 or SAG0361_RS116470

119. 3-hydroxyacyl-[acyl-carrier-protein] dehydratase (n-C18:0), EC 4.2.1.59
   (R)-3-Hydroxyoctadecanoyl-[acyl-carrier protein] -> H2O + trans-octadec-2-enoyl-[acyl-carrier protein]  (cytosol)

120. enoyl-[acyl-carrier-protein] reductase (NADH) (n-C18:0), EC 1.3.1.9
   H+ + NADH + trans-octadec-2-enoyl-[acyl-carrier protein] -> NAD+ + Octadecanoyl-ACP (n-C18:0ACP)  (cytosol)